One subsystem of Model Exported from COBRA Toolbox (emilpaulitz/PCM), a genome-scale metabolic model of an organism or community that the file does not name: 11 reactions and 4 genes.

reaction | equation | compartment | EC | gene rule | PMID
oxalyl-CoA carboxy-lyase (formyl-CoA-forming) | Oxalyl-CoA -> Formyl-CoA + CO2, carbon dioxide | chloroplast | - | - | -
methylmalonyl-CoA epimerase | (R)-Methylmalonyl-CoA -> (S)-Methylmalonyl-CoA | chloroplast | - | - | -
L-glutamate:ferredoxin oxidoreductase (transaminating) | alpha-Ketoglutarate, 2-Oxoglutarate + Glutamine + 2 H+, proton + 2 Reduced ferredoxin -> 2 Glutamate + 2 Oxidized ferredoxin | chloroplast | 1.4.7.1 | ATSus_1_2G40180 | -
L-glutamate:ferredoxin oxidoreductase (transaminating) | alpha-Ketoglutarate, 2-Oxoglutarate + Glutamine + 2 H+, proton + 2 Reduced ferredoxin -> 2 Glutamate + 2 Oxidized ferredoxin | chloroplast | 1.4.7.1 | ATSus_1_5G13010 | -
L-glutamate:ferredoxin oxidoreductase (transaminating) | alpha-Ketoglutarate, 2-Oxoglutarate + Glutamine + 2 H+, proton + 2 Reduced ferredoxin -> 2 Glutamate + 2 Oxidized ferredoxin | chloroplast | 1.4.7.1 | ATSus_1_5G52260 | -
acetyl-CoA:oxaloacetate C-acetyltransferase (thioester-hydrolysing) | H2O, water + [FA0705] CoA 2:0 [Acetyl coenzyme A] + Oxaloacetate -> H+, proton + Citrate + Coenzyme A | chloroplast | 2.3.3.1, 2.3.3.3, 2.3.3.5, 2.3.3.16 | - | -
citrate hydro-lyase (cis-aconitate-forming) | Citrate -> H2O, water + cis-Aconitate | chloroplast | 4.2.1.3 | ATSus_1_2G13760 | -
10-formyltetrahydrofolate amidohydrolase | H2O, water + 10-Formyltetrahydrofolate -> Formate + H+, proton + 5,6,7,8-Tetrahydrofolate | chloroplast | - | - | -
citrate hydro-lyase (cis-aconitate-forming) (reversible) | H2O, water + cis-Aconitate -> Citrate | chloroplast | 4.2.1.3 | ATSus_1_2G13760 | -
isocitrate hydro-lyase (cis-aconitate-forming) (reversible) | H2O, water + cis-Aconitate -> Isocitrate | chloroplast | 4.2.1.3 | ATSus_1_2G13760 | -
isocitrate hydro-lyase (cis-aconitate-forming) | Isocitrate -> H2O, water + cis-Aconitate | chloroplast | 4.2.1.3 | ATSus_1_2G13760 | -

Genes: ATSus_1_2G40180, ATSus_1_5G13010, ATSus_1_5G52260, ATSus_1_2G13760

Subsystem: Glyoxylate and dicarboxylate metabolism